Brucella melitensis 16M SEED model (ModelSEED/ProjectNotebooks): Arginine and Ornithine Degradation
Organism: Brucella melitensis
3 reactions and 3 genes.

reaction | equation | compartment | EC | gene rule | PMID
L-1-Pyrroline-5-carboxylate:NAD+ oxidoreductase | 2 H2O + NAD + 1-Pyrroline-5-carboxylate <=> NADH + L-Glutamate + H+ | cytosol | 1.5.1.12 | peg.2624 | -
L-Arginine amidinohydrolase | H2O + L-Arginine <=> Ornithine + Urea | cytosol | 3.5.3.1 | peg.2456 | -
L-Ornithine ammonia-lyase(cyclizing) | Ornithine => NH3 + H+ + L-Proline | cytosol | 4.3.1.12 | peg.2457 | -